One subsystem of filtered-Reactions.tbl (DriesClose/Validation-PaRMMoSaHN), a genome-scale metabolic model of an organism or community that the file does not name: 21 reactions and 9 genes.

- 2-Oxoglutarate + L-Leucine <-> L-Glutamate + 4MOP in the cytosol. L-Leucine:2-oxoglutarate aminotransferase (EC 2.6.1.42), encoded by EGBHEG_18735. KEGG R01090; MetaNetX MNXR96229.
- 2-Oxoglutarate + L-Valine <-> L-Glutamate + 3-Methyl-2-oxobutanoate in the cytosol. L-Valine:2-oxoglutarate aminotransferase (EC 2.6.1.42), encoded by EGBHEG_18735. KEGG R01214; MetaNetX MNXR96230.
- 2-Oxoglutarate + L-Isoleucine <-> L-Glutamate + 3MOP in the cytosol. L-Isoleucine:2-oxoglutarate aminotransferase (EC 2.6.1.42), encoded by EGBHEG_18735. KEGG R02199; MetaNetX MNXR96228.
- NADP + (2R)-2,3-dihydroxy-3-methylbutanoate <-> H+ + NADPH + (2S)-2-hydroxy-2-methyl-3-oxobutanoate in the cytosol. (R)-2,3-Dihydroxy-3-methylbutanoate:NADP+ oxidoreductase (isomerizing) (EC 1.1.1.86, 1.1.1.89), encoded by EGBHEG_23930.
- TPP + (2S)-2-hydroxy-2-methyl-3-oxobutanoate <-> Pyruvate + 2-Hydroxyethyl-ThPP in the cytosol. (S)-2-Acetolactate pyruvate-lyase (carboxylating) (EC 2.2.1.6, 4.1.3.18), encoded by EGBHEG_04425 or EGBHEG_05630 or EGBHEG_09930 or EGBHEG_23935.
- H+ + 2 Pyruvate -> CO2 + ALCTT in the cytosol. pyruvate:pyruvate acetaldehydetransferase (decarboxylating) (EC 2.2.1.6, 4.1.3.18), encoded by EGBHEG_04425 or EGBHEG_05630 or EGBHEG_09930 or EGBHEG_23935. KEGG R00006; MetaNetX MNXR106335.
- ALCTT + TPP <-> Pyruvate + 2-Hydroxyethyl-ThPP in the cytosol. 2-Acetolactate pyruvate-lyase (carboxylating) (EC 2.2.1.6, 4.1.3.18), encoded by EGBHEG_04425 or EGBHEG_05630 or EGBHEG_09930 or EGBHEG_23935. KEGG R03050; MetaNetX MNXR107912.
- H+ + Pyruvate + TPP -> CO2 + 2-Hydroxyethyl-ThPP in the cytosol. pyruvate:thiamin diphosphate acetaldehydetransferase (decarboxylating) (EC 2.2.1.6, 4.1.3.18), encoded by EGBHEG_04425 or EGBHEG_05630 or EGBHEG_09930 or EGBHEG_23935. KEGG R00014; MetaNetX MNXR102428.
- 2-Hydroxyethyl-ThPP + 2-Oxobutyrate <-> TPP + 2-Aceto-2-hydroxybutanoate in the cytosol. (S)-2-Aceto-2-hydroxybutanoate pyruvate-lyase (carboxylating) (EC 2.2.1.6, 4.1.3.18), encoded by EGBHEG_04425 or EGBHEG_05630 or EGBHEG_09930 or EGBHEG_23935.
- 2-Aceto-2-hydroxybutanoate <-> (R)-3-Hydroxy-3-methyl-2-oxopentanoate in the cytosol. (S)-2-Aceto-2-hydroxybutanoate:NADP+ oxidoreductase (isomerizing) (EC 1.1.1.86, 1.1.1.89), encoded by EGBHEG_23930.
- NADP + 2,3-Dihydroxy-3-methylvalerate <-> H+ + NADPH + (R)-3-Hydroxy-3-methyl-2-oxopentanoate in the cytosol. (R)-2,3-Dihydroxy-3-methylpentanoate:NADP+ oxidoreductase (isomerizing) (EC 1.1.1.86, 1.1.1.89), encoded by EGBHEG_23930.
- H+ + NADPH + 2-Aceto-2-hydroxybutanoate <-> NADP + 2,3-Dihydroxy-3-methylvalerate in the cytosol. ketol-acid reductoisomerase (2-Acetolactate) (EC 1.1.1.86, 1.1.1.89), encoded by EGBHEG_23930.
- 2,3-Dihydroxy-3-methylvalerate -> H2O + 3MOP in the cytosol. (R)-2,3-Dihydroxy-3-methylpentanoate hydro-lyase (EC 4.2.1.9), encoded by EGBHEG_10775 or EGBHEG_10935 or EGBHEG_21435.
- 2,3-Dihydroxy-3-methylvalerate -> H2O + (R)-2-Oxo-3-methylpentanoate in the cytosol. dihydroxy-acid dehydratase (2,3-dihydroxy-3-methylpentanoate) (EC 4.2.1.9), encoded by EGBHEG_10775 or EGBHEG_10935 or EGBHEG_21435.
- H+ + Pyruvate + 2-Oxobutyrate -> CO2 + 2-Aceto-2-hydroxybutanoate in the cytosol. pyruvate:2-oxobutanoate acetaldehydetransferase (decarboxylating) (EC 2.2.1.6, 4.1.3.18), encoded by EGBHEG_04425 or EGBHEG_05630 or EGBHEG_09930 or EGBHEG_23935.
- H+ + 2 Pyruvate -> CO2 + (2S)-2-hydroxy-2-methyl-3-oxobutanoate in the cytosol. pyruvate:pyruvate acetaldehydetransferase (decarboxylating) (EC 2.2.1.6, 4.1.3.18), encoded by EGBHEG_04425 or EGBHEG_05630 or EGBHEG_09930 or EGBHEG_23935.
- (2S)-2-hydroxy-2-methyl-3-oxobutanoate <-> 2-Oxo-3-hydroxyisovalerate in the cytosol. (S)-2-Acetolactate methylmutase (EC 1.1.1.86, 1.1.1.89), encoded by EGBHEG_23930.
- NADP + 2,3-Dihydroxy-isovalerate <-> H+ + NADPH + 2-Oxo-3-hydroxyisovalerate in the cytosol. (R)-2,3-Dihydroxy-3-methylbutanoate:NADP+ oxidoreductase (isomerizing) (EC 1.1.1.86, 1.1.1.89), encoded by EGBHEG_23930.
- H+ + ALCTT + NADPH -> NADP + 2,3-Dihydroxy-isovalerate in the cytosol. 2,3-Dihydroxy-3-methylbutanoate:NADP+ oxidoreductase (isomerizing) (EC 1.1.1.86, 1.1.1.89), encoded by EGBHEG_23930. KEGG R03051; MetaNetX MNXR107913.
- 2,3-Dihydroxy-isovalerate -> H2O + 3-Methyl-2-oxobutanoate in the cytosol. 2,3-Dihydroxy-3-methylbutanoate hydro-lyase (EC 4.2.1.9), encoded by EGBHEG_10775 or EGBHEG_10935 or EGBHEG_21435. KEGG R01209; MetaNetX MNXR106867.
- (2R)-2,3-dihydroxy-3-methylbutanoate -> H2O + 3-Methyl-2-oxobutanoate in the cytosol. (R)-2,3-Dihydroxy-3-methylbutanoate hydro-lyase (EC 4.2.1.9), encoded by EGBHEG_10775 or EGBHEG_10935 or EGBHEG_21435.

Subsystem: L-isoleucine biosynthesis III